filtered-Reactions.tbl (DriesClose/Validation-PaRMMoSaHN): D-galactose detoxification
Organism: an organism or community that the file does not name
3 reactions and 1 gene.

1. UDPglucose 4-epimerase (rxn00214_c0), EC 5.1.3.2
   UDP-glucose <=> UDP-galactose  (cytosol)
   Genes: KMAKEL_04515

2. UDP-N-acetyl-D-glucosamine 4-epimerase (rxn00295_c0), EC 5.1.3.7
   UDP-N-acetylglucosamine <=> UDP-N-acetyl-D-galactosamine  (cytosol)
   Genes: KMAKEL_04515

3. dTDPglucose 4-epimerase (rxn02138_c0), EC 5.1.3.2
   dTDPglucose <=> dTDP-galactose  (cytosol)
   Genes: KMAKEL_04515